# Histidine metabolism - Vibrio cholerae O1 LMA3984-4
KEGG pathway vcl00340
Organism: Vibrio cholerae O1 LMA3984-4 (Prokaryotes > Bacteria > other Gammaproteobacteria > Vibrio)
Genes are placed on KEGG's reference pathway by orthology. The organism may not use every step.
Class: Metabolism > Amino acid metabolism

## Histidine biosynthesis, PRPP => histidine (module M00026, complete in this genome)
Step 1: 5-Phospho-alpha-D-ribose 1-diphosphate <=> 1-(5-Phospho-D-ribosyl)-ATP. 1-(5-Phospho-D-ribosyl)-ATP + Diphosphate <=> ATP + 5-Phospho-alpha-D-ribose 1-diphosphate (R01071, EC 2.4.2.17). Catalysed by ATP phosphoribosyltransferase: VCLMA_A0986.
Step 2: 1-(5-Phospho-D-ribosyl)-ATP => Phosphoribosyl-AMP. 1-(5-Phospho-D-ribosyl)-ATP + H2O <=> Phosphoribosyl-AMP + Diphosphate (R04035, EC 3.6.1.31). Catalysed by phosphoribosyl-AMP cyclohydrolase / phosphoribosyl-ATP pyrophosphohydrolase: VCLMA_A0993.
Step 3: Phosphoribosyl-AMP => 5-(5-Phospho-D-ribosylaminoformimino)-1-(5-phosphoribosyl)-imidazole-4-carboxamide. Phosphoribosyl-AMP + H2O <=> 5-(5-Phospho-D-ribosylaminoformimino)-1-(5-phosphoribosyl)-imidazole-4-carboxamide (R04037, EC 3.5.4.19). Catalysed by phosphoribosyl-AMP cyclohydrolase / phosphoribosyl-ATP pyrophosphohydrolase: VCLMA_A0993.
Step 4: 5-(5-Phospho-D-ribosylaminoformimino)-1-(5-phosphoribosyl)-imidazole-4-carboxamide <=> N-(5'-Phospho-D-1'-ribulosylformimino)-5-amino-1-(5''-phospho-D-ribosyl)-4-imidazolecarboxamide (R04640, EC 5.3.1.16). Catalysed by phosphoribosylformimino-5-aminoimidazole carboxamide ribotide isomerase: VCLMA_A0991.
Step 5: N-(5'-Phospho-D-1'-ribulosylformimino)-5-amino-1-(5''-phospho-D-ribosyl)-4-imidazolecarboxamide => D-erythro-1-(Imidazol-4-yl)glycerol 3-phosphate. N-(5'-Phospho-D-1'-ribulosylformimino)-5-amino-1-(5''-phospho-D-ribosyl)-4-imidazolecarboxamide + L-Glutamine <=> D-erythro-1-(Imidazol-4-yl)glycerol 3-phosphate + 1-(5'-Phosphoribosyl)-5-amino-4-imidazolecarboxamide + L-Glutamate (R04558, EC 4.3.2.10). Catalysed by imidazole glycerol-phosphate synthase subunit HisF: VCLMA_A0992; imidazole glycerol-phosphate synthase subunit HisH: VCLMA_A0990.
Step 6: D-erythro-1-(Imidazol-4-yl)glycerol 3-phosphate => 3-(Imidazol-4-yl)-2-oxopropyl phosphate. D-erythro-1-(Imidazol-4-yl)glycerol 3-phosphate <=> 3-(Imidazol-4-yl)-2-oxopropyl phosphate + H2O (R03457, EC 4.2.1.19). Catalysed by imidazoleglycerol-phosphate dehydratase / histidinol-phosphatase: VCLMA_A0989.
Step 7: 3-(Imidazol-4-yl)-2-oxopropyl phosphate <=> L-Histidinol phosphate. L-Histidinol phosphate + 2-Oxoglutarate <=> 3-(Imidazol-4-yl)-2-oxopropyl phosphate + L-Glutamate (R03243, EC 2.6.1.9). Catalysed by histidinol-phosphate aminotransferase: VCLMA_A0988.
Step 8: L-Histidinol phosphate => L-Histidinol. L-Histidinol phosphate + H2O <=> L-Histidinol + Orthophosphate (R03013, EC 3.1.3.15). Catalysed by imidazoleglycerol-phosphate dehydratase / histidinol-phosphatase: VCLMA_A0989.
Step 9: L-Histidinol => L-Histidinal. L-Histidinol + NAD+ <=> L-Histidinal + NADH + H+ (R03012, EC 1.1.1.23). Catalysed by histidinol dehydrogenase: VCLMA_A0987.
Step 10: L-Histidinal => L-Histidine. L-Histidinal + H2O + NAD+ <=> L-Histidine + NADH + H+ (R01163, EC 1.1.1.23). Catalysed by histidinol dehydrogenase: VCLMA_A0987.

## Histidine degradation, histidine => N-formiminoglutamate => glutamate (module M00045, complete in this genome)
Step 1: L-Histidine => Urocanate. L-Histidine <=> Urocanate + Ammonia (R01168, EC 4.3.1.3). Catalysed by histidine ammonia-lyase: VCLMA_A1053.
Step 2: Urocanate => 4-Imidazolone-5-propanoate. 4-Imidazolone-5-propanoate <=> Urocanate + H2O (R02914, EC 4.2.1.49). Catalysed by urocanate hydratase: VCLMA_A1054.
Step 3: 4-Imidazolone-5-propanoate => N-Formimino-L-glutamate. 4-Imidazolone-5-propanoate + H2O <=> N-Formimino-L-glutamate (R02288, EC 3.5.2.7). Catalysed by imidazolonepropionase: VCLMA_A1056.
Step 4: N-Formimino-L-glutamate => N-Formyl-L-glutamate. Reaction R02286. No gene is listed for this step.
Step 5: N-Formyl-L-glutamate => L-Glutamate. Reaction R00525. No gene is listed for this step.
  Alternative to steps 4-5: N-Formimino-L-glutamate => L-Glutamate. N-Formimino-L-glutamate + H2O <=> L-Glutamate + Formamide (R02285, EC 3.5.3.8). Catalysed by formiminoglutamase: VCLMA_A1055.

## Compounds on the reference map, across all species
L-Glutamate; 2-Oxoglutarate; L-Aspartate; 5-Phospho-alpha-D-ribose 1-diphosphate; L-Histidine; Carnosine; Histamine; N-Formimino-L-glutamate; Urocanate; L-Histidinol; N-Formyl-L-aspartate; N-Formyl-L-glutamate; L-Histidinol phosphate; N(pi)-Methyl-L-histidine; beta-Alanyl-N(pi)-methyl-L-histidine; 3-(Imidazol-4-yl)-2-oxopropyl phosphate; L-Histidinal; 1-(5-Phospho-D-ribosyl)-ATP; Phosphoribosyl-AMP; Imidazole-4-acetate; Imidazol-5-yl-pyruvate; N-Formimino-L-aspartate; 4-Imidazolone-5-propanoate; 1-(5-Phosphoribosyl)imidazole-4-acetate; D-erythro-1-(Imidazol-4-yl)glycerol 3-phosphate; 1-(5'-Phosphoribosyl)-5-amino-4-imidazolecarboxamide; 5-(5-Phospho-D-ribosylaminoformimino)-1-(5-phosphoribosyl)-imidazole-4-carboxamide; N-(5'-Phospho-D-1'-ribulosylformimino)-5-amino-1-(5''-phospho-D-ribosyl)-4-imidazolecarboxamide; N-Methylhistamine; Imidazole-4-acetaldehyde; (1-Ribosylimidazole)-4-acetate; 4-Imidazolone-5-acetate; 4-(beta-Acetylaminoethyl)imidazole; Hydantoin-5-propionate; Imidazole lactate; Ergothioneine; Thiourocanic acid; 4-Oxoglutaramate; Hercynine; Methylimidazole acetaldehyde; Methylimidazoleacetic acid; N-Carbamyl-L-glutamate; Isoglutamine; Formylisoglutamine; Dihydrourocanate; S-(Hercyn-2-yl)-L-cysteine S-oxide; gamma-L-Glutamyl-S-(hercyn-2-yl)-L-cysteine S-oxide

## Modules complete in this genome
  Histidine biosynthesis, PRPP => histidine (M00026)
  Histidine degradation, histidine => N-formiminoglutamate => glutamate (M00045)

## Related pathways
  Pentose phosphate pathway; Purine metabolism; Alanine, aspartate and glutamate metabolism
